One subsystem of Path2Models BMID000000140292, a genome-scale metabolic model of Monodelphis domestica: 18 reactions and 51 genes.
The model assigns no subsystems; reactions are grouped by the KEGG pathway of their KEGG reaction, so a group may be only a fragment of its pathway. Arrows are two-way because the pipeline did not curate directions.

- H(+) + 3-phospho-D-glycerate + ADP <-> D-glycerate + ATP in the intracellular. ATP:(R)-glycerate 3-phosphotransferase (EC 2.7.1.31), encoded by GLYCTK.
- H2O + D-glyceraldehyde + NAD(+) <-> 2 H(+) + NADH(2-) + D-glycerate in the intracellular. D-Glyceraldehyde:NAD+ oxidoreductase (EC 1.2.1.3), encoded by ALDH7A1 or ALDH3A2 or ALDH9A1 or ALDH2 or ALDH1B1.
- H(+) + NADH(2-) + D-glyceraldehyde <-> NAD(+) + alditol in the intracellular. Glycerol:NAD+ oxidoreductase (EC 1.1.1.1, 1.1.1.2, 1.1.1.21, 1.1.1.6, 1.1.1.72), encoded by AKR1B1.
- H2O + a monoacylglycerol <-> H(+) + fatty acid anion + alditol in the intracellular. 1-acylglycerol acylhydrolase (EC 3.1.1.23, 3.1.1.79), encoded by MGLL.
- H2O + a triacylglycerol <-> H(+) + 1,2-diacyl-sn-glycerol + fatty acid anion in the intracellular. triacylglycerol acylhydrolase (EC 3.1.1.3, 3.1.1.34, 3.1.1.79), encoded by PNPLA3 or CEL or LIPG or LOC100020862 or LOC100021646 or LOC100021678 or LOC100027020 or LOC100027041 or LIPC or PNPLA2 or DGAT2 or MOGAT3 or DGAT1.
- CoA + a triacylglycerol <-> acyl-CoA + 1,2-diacyl-sn-glycerol in the intracellular. acyl-CoA:1,2-diacyl-sn-glycerol O-acyltransferase (EC 2.3.1.20), encoded by DGAT2 or MOGAT3 or DGAT1 or PNPLA3 or CEL or LIPG or LOC100020862 or LOC100021646 or LOC100021678 or LOC100027020 or LOC100027041 or LIPC or PNPLA2.
- 1,2-diacyl-sn-glycerol + phosphate <-> a 1,2-diacylglycerol-3-phosphate + H2O in the intracellular. 1,2-diacyl-sn-glycerol 3-phosphate phosphohydrolase (EC 3.1.3.4, 3.1.3.81), encoded by LPIN2 or PLPP2 or PLPP1 or PLPP3 or LPIN3 or DGKH or DGKE or DGKI or DGKD or DGKQ or DGKB.
- a 1,2-diacylglycerol-3-phosphate + CoA <-> 1-acyl-sn-glycerol 3-phosphate + acyl-CoA in the intracellular. acyl-CoA:1-acyl-sn-glycerol-3-phosphate 2-O-acyltransferase (EC 2.3.1.51), encoded by AGPAT3 or AGPAT2 or MBOAT1 or AGPAT1 or AGPAT4 or LCLAT1 or MBOAT2.
- H(+) + 1-acyl-sn-glycerol 3-phosphate + ADP <-> a monoacylglycerol + ATP in the intracellular. ATP:acylglycerol 3-phosphotransferase (EC 2.7.1.94), encoded by AGK.
- H2O + 1,2-diacyl-sn-glycerol <-> H(+) + a monoacylglycerol + fatty acid anion in the intracellular. 1,2-diacyl-sn-glycerol acylhydrolase (EC 3.1.1.-, 3.1.1.3, 3.1.1.79), encoded by PNPLA3 or CEL or LIPG or LOC100020862 or LOC100021646 or LOC100021678 or LOC100027020 or LOC100027041 or LIPC or PNPLA2.
- a triacylglycerol <-> fatty acid anion + alditol in the intracellular. Glycerol acylhydrolase (EC 3.1.1.34), encoded by LPL.
- H(+) + sn-glycerol 3-phosphate(2-) + ADP <-> ATP + alditol in the intracellular. ATP:glycerol 3-phosphotransferase (EC 2.7.1.30), encoded by LOC100016814 or GK.
- H(+) + D-glyceraldehyde + NADPH <-> NADP(+) + alditol in the intracellular. Glycerol:NADP+ oxidoreductase (EC 1.1.1.1, 1.1.1.2, 1.1.1.21, 1.1.1.72), encoded by AKR1B1 or AKR1A1.
- H2O + sn-glycerol 3-phosphate(2-) <-> alditol + phosphate in the intracellular. sn-glycerol-3-phosphate phosphohydrolase (EC 3.1.3.21), encoded by LOC100016814 or GK.
- CoA + 1-acyl-sn-glycerol 3-phosphate <-> acyl-CoA + sn-glycerol 3-phosphate(2-) in the intracellular. acyl-CoA:sn-glycerol-3-phosphate 1-O-acyltransferase (EC 2.3.1.15), encoded by GPAT3 or GPAM or GPAT3 or GPAT4 or GPAT2.
- H(+) + a 1,2-diacylglycerol-3-phosphate + ADP <-> ATP + 1,2-diacyl-sn-glycerol in the intracellular. ATP:1,2-diacylglycerol 3-phosphotransferase (EC 2.7.1.107), encoded by DGKH or DGKE or DGKI or DGKD or DGKQ or DGKB or LPIN2 or PLPP2 or PLPP1 or PLPP3 or LPIN3.
- H(+) + ADP + glycerone phosphate <-> ATP + glycerone in the intracellular. ATP:glycerone phosphotransferase (EC 2.7.1.29), encoded by TKFC.
- 3-[alpha-D-galactosyl-(1->6)-beta-D-galactosyl]-1,2-diacyl-sn-glycerol + H2O <-> D-galactopyranose + 1,2-diacyl-3-beta-D-galactosyl-sn-glycerol in the intracellular. Digalactosyl-diacylglycerol galactohydrolase (EC 3.2.1.22), encoded by LOC100021325 or GLA.

Genes: GLYCTK, PNPLA3, CEL, LIPG, LOC100020862, LOC100021646, LOC100021678, LOC100027020, LOC100027041, LIPC, PNPLA2, DGAT2, MOGAT3, DGAT1, LPIN2, PLPP2, PLPP1, PLPP3, LPIN3, DGKH, DGKE, DGKI, DGKD, DGKQ, DGKB, AGPAT3, AGPAT2, MBOAT1, AGPAT1, AGPAT4, LCLAT1, MBOAT2, AGK, MGLL, GPAT3, GPAM, GPAT4, GPAT2, TKFC, LOC100016814, GK, AKR1B1, AKR1A1, ALDH7A1, ALDH3A2, ALDH9A1, ALDH2, ALDH1B1, LPL, LOC100021325, GLA

Subsystem: Glycerolipid metabolism